One subsystem of AGORA2 Campylobacter jejuni subsp jejuni D2600, a genome-scale metabolic model of Campylobacter jejuni subsp jejuni D2600, version 2.01: 3 reactions and 2 genes.

- alpha,beta-Dihydroxyethyl-ThDP + formaldehyde <-> glycerone + proton + Thiamine diphosphate in the cytosol. alpha,beta-Dihydroxyethyl-TPP:formaldehyde glycolaldehydetransferase, encoded by WP_002868174.1.
- formaldehyde + D-xylulose 5-phosphate(2-) <-> glycerone + Glyceraldehyde 3-phosphate in the cytosol. D-Xylulose-5-phosphate:formaldehyde glycolaldehydetransferase, encoded by WP_002868174.1.
- 5,10-Methylenetetrahydromethanopterin + Nicotinamide adenine dinucleotide phosphate <-> 5,10-Methenyl-5,6,7,8-tetrahydromethanopterin + Nicotinamide adenine dinucleotide phosphate - reduced in the cytosol. 5,10-Methylenetetrahydromethanopterin: NADP+ Oxidoreductase, encoded by WP_002868218.1.

Genes: WP_002868174.1, WP_002868218.1

Subsystem: Methane metabolism